Glutathione metabolism in Serratia marcescens
Subsystem of Serratia_marcescens_subsp__marcescens_ATCC_13880_SEED_model (auz107/DS_Lab), a genome-scale metabolic model of Serratia marcescens. It holds 5 reactions and 12 genes.
The model file names no subsystems; reactions are grouped by the subsystem or pathway that their identifiers have in BiGG, VMH, KEGG or MetaCyc, so a group may be only a fragment of its pathway.

1. membrane alanyl aminopeptidase, EC 3.4.13.3
   H2O + Cys-Gly <=> L-Cysteine + Glycine  (cytosol_0)
   Genes: kb|g.242798.CDS.2599 or kb|g.242798.CDS.343 or kb|g.242798.CDS.4356 or kb|g.242798.CDS.4460 or kb|g.242798.CDS.4356 or (kb|g.242798.CDS.1428 or kb|g.242798.CDS.4305) or kb|g.242798.CDS.380

2. gamma-L-Glutamyl-L-cysteine:glycine ligase (ADP-forming), EC 6.3.2.3
   ATP + gamma-Glutamylcysteine + Glycine => H+ + GSH + Phosphate + ADP  (cytosol_0)
   Genes: kb|g.242798.CDS.1303

3. glutathione hydralase (periplasmic), EC 3.4.11.4
   GSH + H2O <=> L-Glutamate + Cys-Gly  (cytosol_0)
   Genes: kb|g.242798.CDS.3528 or kb|g.242798.CDS.4198

4. L-Glutamate:L-cysteine gamma-ligase (ADP-forming), EC 6.3.2.2
   ATP + L-Cysteine + L-Glutamate => H+ + gamma-Glutamylcysteine + Phosphate + ADP  (cytosol_0)
   Genes: kb|g.242798.CDS.792

5. glutathione:NADP+ oxidoreductase, EC 1.8.1.7
   NADP + 2 GSH <=> H+ + Oxidized glutathione + NADPH  (cytosol_0)
   Genes: kb|g.242798.CDS.1361